iSB619-kegg (desmondlun/MOST): Lipid _amp
Organism: Staphylococcus aureus subsp. aureus N315
13 reactions and 3 genes.

1. dihydroxyacetone kinase, EC 2.7.1.29
   ATP + Dihydroxyacetone → ADP + Dihydroxyacetone phosphate + H+  (cytosol)
   Genes: SA0605

2. myo-inositol 1-phosphatase, EC 3.1.3.25
   H2O + 1D-myo-Inositol 1-phosphate → myo-Inositol + Phosphate  (cytosol)
   Genes: SA0958

3. Phosphatidic acid synthase (Saureus)
   0.013 Fatty acid (Iso-C14:0) + 0.15 Fatty acid (Iso-C17:0) + 0.35 Fatty acid (Anteiso-C17:0) + 0.186 Fatty Acid (Anteiso-C19:0) + 0.063 Fatty Acid (C20:0) + 0.169 Fatty acid (Iso-C15:0) + 0.792 Fatty acid (Anteiso-C15:0) + 0.033 Fatty acid (iso-C16:0) + Glycerol 3-phosphate + 0.024 Hexadecanoate (n-C16:0) + 0.116 octadecanoate (n-C18:0) + 0.004 tetradecanoate (n-C14:0) → 0.02 phosphatidate (Saureus)  (cytosol)

4. CDP-Diacylglycerol synthetase (Saureus), EC 2.7.7.41
   CTP + H+ + 0.02 phosphatidate (Saureus) ⇌ 0.02 CDPdiacylglycerol (Saureus) + Diphosphate  (cytosol)
   Genes: SA1104

5. CDP-Diacylglycerol pyrophostatase (Saureus), EC 3.6.1.26
   0.02 CDPdiacylglycerol (Saureus) + H2O → CMP + 2 H+ + 0.02 phosphatidate (Saureus)  (cytosol)

6. Phosphatidylalanine Synthase (SA) 2
   L-Alanine + 0.02 CDPdiacylglycerol (Saureus) ⇌ CMP + H+ + 0.02 Phosphatidylalanine_SA2  (cytosol)

7. Phosphatidylglycine Synthase (SA) 2
   0.02 CDPdiacylglycerol (Saureus) + Glycine ⇌ CMP + H+ + 0.02 Phosphatidylglycine_SA2  (cytosol)

8. Phosphatidylleucine Synthase (SA) 2
   0.02 CDPdiacylglycerol (Saureus) + L-Leucine ⇌ CMP + H+ + 0.02 Phosphatidylleucine_SA2  (cytosol)

9. Phosphatidyllysine Synthase (SA) 2
   0.02 CDPdiacylglycerol (Saureus) + L-Lysine ⇌ CMP + H+ + 0.02 Phosphatidyllysine_SA2  (cytosol)

10. Phosphatidylserine syntase (Saureus), EC 2.7.8.8
   0.02 CDPdiacylglycerol (Saureus) + L-Serine ⇌ CMP + H+ + 0.02 phosphatidylserine (Saureus)  (cytosol)

11. Phosphatidylserine decarboxylase (Saureus), EC 4.1.1.65
   H+ + 0.02 phosphatidylserine (Saureus) → CO2 + 0.02 Phosphatidylethanolamine (Saureus)  (cytosol)

12. UDPglucose:1,2-diacylglycerol 3-D-glucosyltransferase, EC 2.4.1.157
   1,2-Daicylglycerol (Saureus) + 50 UDPglucose → 3-D-Glucosyl-1,2-diacylglycerol + 50 UDP  (cytosol)

13. UDPglucose:3g12dgr 3-D-glucosyltransferase 2
   3-D-Glucosyl-1,2-diacylglycerol + 50 UDPglucose → Diglucosyl-diacylglycerol (SA) 2 + 50 UDP  (cytosol)